One subsystem of ecoli_k12-draft (kshitijtandon/fisabio-gapseq-workshop), a genome-scale metabolic model of an organism or community that the file does not name: 5 reactions and 2 genes.

1. glutathione:NAD+ oxidoreductase, EC 1.8.1.7, 1.6.4.2
   NAD + 2 GSH ⇌ H+ + NADH + Oxidized glutathione  (cytosol)
   Genes: NP_417957.1
   KEGG R00094; MetaNetX MNXR100097

2. glutathione:NADP+ oxidoreductase, EC 1.8.1.7, 1.6.4.2
   2 GSH + NADP ⇌ H+ + Oxidized glutathione + NADPH  (cytosol)
   Genes: NP_417957.1
   KEGG R00115; MetaNetX MNXR100098

3. Glutathione:hydrogen-peroxide oxidoreductase, EC 1.11.1.9
   H2O2 + 2 GSH → 2 H2O + Oxidized glutathione  (cytosol)
   Genes: NP_416225.1
   KEGG R00274; MetaNetX MNXR100446

4. Glutathione: 5-HPETE oxidoreductase, EC 1.11.1.9
   2 GSH + 5(S)-HPETE → H2O + Oxidized glutathione + 5-HETE  (cytosol)
   Genes: NP_416225.1
   MetaNetX MNXR110745

5. Glutathione: 15-HPETE oxidoreductase, EC 1.11.1.9
   2 GSH + 15(S)-HPETE → H2O + Oxidized glutathione + 15(S)-HETE  (cytosol)
   Genes: NP_416225.1
   KEGG R07035; MetaNetX MNXR110746

Genes: NP_417957.1, NP_416225.1

Subsystem: glutathione-peroxide redox reactions